Beta oxidation of di-unsaturated fatty acids (n-6) (mitochondrial) in Homo sapiens
Subsystem of blankName (saracardoso/Metabolic_Models), a genome-scale metabolic model of Homo sapiens. It holds 19 reactions and 16 genes.

1. MAR03275, EC 1.3.8.7, 1.3.8.8, 1.3.8.9, 1.3.99.-
   FAD + linoleoyl-CoA → FADH2 + trans,cis,cis-2,9,12-octadecatrienoyl-CoA  (mitochondria)
   Genes: ACADVL or ACADL or ACADM or ACAD9
   Evidence: PMID 8973539, 10407780, 11356167

2. MAR03277, EC 4.2.1.17
   H2O + trans,cis,cis-2,9,12-octadecatrienoyl-CoA → (3S)-3-hydroxylinoleoyl-CoA  (mitochondria)
   Genes: HADHA and EHHADH and ECHS1
   Evidence: PMID 9920399, 10407780, 7923814, 9568246

3. MAR03278, EC 1.1.1.35, 1.1.1.211
   (3S)-3-hydroxylinoleoyl-CoA + NAD+ → 3-oxolinoleoyl-CoA + H+ + NADH  (mitochondria)
   Genes: HSD17B10 and HADHA and HADH
   Evidence: PMID 7846063

4. MAR03279, EC 2.3.1.16, 1.1.1.211
   3-oxolinoleoyl-CoA + CoA → acetyl-CoA + cis,cis-palmito-7,10-dienoyl-CoA  (mitochondria)
   Genes: HADHA and HADHB and ACAA2
   Evidence: PMID 10407780, 9920399, 7923814, 9568246

5. MAR03280, EC 1.3.8.7, 1.3.8.8, 1.3.8.9, 1.3.99.-
   cis,cis-palmito-7,10-dienoyl-CoA + FAD → FADH2 + trans,cis,cis-2,7,10-hexadecatrienoyl-CoA  (mitochondria)
   Genes: ACADVL or ACADL or ACADM or ACAD9
   Evidence: PMID 8973539, 10407780, 11356167

6. MAR03281, EC 4.2.1.17
   H2O + trans,cis,cis-2,7,10-hexadecatrienoyl-CoA → (3S)-3-hydroxy-cis,cis-palmito-7,10-dienoyl-CoA  (mitochondria)
   Genes: HADHA and EHHADH and ECHS1
   Evidence: PMID 9920399, 9568246, 7923814, 10407780, 7775433, 10407780

7. MAR03282, EC 1.1.1.35, 1.1.1.211
   (3S)-3-hydroxy-cis,cis-palmito-7,10-dienoyl-CoA + NAD+ → 3-oxo-cis,cis-7,10-hexadecadienoyl-CoA + H+ + NADH  (mitochondria)
   Genes: HSD17B10 and HADHA and HADH
   Evidence: PMID 10407780, 7775433

8. MAR03283, EC 2.3.1.16, 1.1.1.211
   3-oxo-cis,cis-7,10-hexadecadienoyl-CoA + CoA → acetyl-CoA + cis,cis-myristo-5,8-dienoyl-CoA  (mitochondria)
   Genes: HADHA and HADHB and ACAA2
   Evidence: PMID 10407780, 9568246, 7923814, 9920399, 7775433, 10407780

9. MAR03284, EC 1.3.8.7, 1.3.8.8, 1.3.8.9, 1.3.99.-
   cis,cis-myristo-5,8-dienoyl-CoA + FAD → FADH2 + trans-2-cis,cis-5,8-tetradecatrienoyl-CoA  (mitochondria)
   Genes: ACADVL or ACADL or ACADM or ACAD9
   Evidence: PMID 8973539, 10407780, 11356167 Closed in the default model.

10. MAR03285, EC 4.2.1.17
   H2O + trans-2-cis,cis-5,8-tetradecatrienoyl-CoA → 3(S)-hydroxy-(5Z,8Z)-tetradecadienoyl-CoA  (mitochondria)
   Genes: HADHA and EHHADH and ECHS1

11. MAR03286, EC 1.1.1.35, 1.1.1.211
   3(S)-hydroxy-(5Z,8Z)-tetradecadienoyl-CoA + NAD+ → 3-oxo-cis,cis-5,8-tetradecadienoyl-CoA + H+ + NADH  (mitochondria)
   Genes: HSD17B10 and HADHA and HADH

12. MAR03287, EC 2.3.1.16, 1.1.1.211
   3-oxo-cis,cis-5,8-tetradecadienoyl-CoA + CoA → acetyl-CoA + cis,cis-3,6-dodecadienoyl-CoA  (mitochondria)
   Genes: HADHA and HADHB and ACAA2

13. MAR03288, EC 5.3.3.8, 5.3.3.-
   cis,cis-3,6-dodecadienoyl-CoA → trans,cis-lauro-2,6-dienoyl-CoA  (mitochondria)
   Genes: ECH1 or ECI1 or ECI2 or EHHADH
   Evidence: PMID 10407780

14. MAR03290, EC 4.2.1.17
   H2O + trans,cis-lauro-2,6-dienoyl-CoA → (3S)-3-hydroxydodec-cis-6-enoyl-CoA  (mitochondria)
   Genes: HADHA and EHHADH and ECHS1
   Evidence: PMID 9920399, 10407780, 7923814, 9568246

15. MAR03292, EC 1.1.1.35, 1.1.1.211
   (3S)-3-hydroxydodec-cis-6-enoyl-CoA + NAD+ → 3-oxolaur-6-cis-enoyl-CoA + H+ + NADH  (mitochondria)
   Genes: HSD17B10 and HADHA and HADH

16. MAR03293, EC 2.3.1.16, 1.1.1.211
   3-oxolaur-6-cis-enoyl-CoA + CoA → 4-cis-decenoyl-CoA + acetyl-CoA  (mitochondria)
   Genes: HADHA and HADHB and ACAA2
   Evidence: PMID 7923814, 9920399, 10407780, 9568246

17. MAR03294, EC 1.3.8.7, 1.3.8.8, 1.3.8.9, 1.3.99.-
   4-cis-decenoyl-CoA + FAD → 2-trans-4-cis-decadienoyl-CoA + FADH2  (mitochondria)
   Genes: ACADVL or ACADL or ACADM or ACAD9
   Evidence: PMID 8973539, 10407780, 11356167 Closed in the default model.

18. MAR03296, EC 1.3.1.34
   2-trans-4-cis-decadienoyl-CoA + H+ + NADH → NAD+ + trans-3-decenoyl-CoA  (mitochondria)
   Genes: DECR1 or DECR2
   Evidence: PMID 7775433, 11356164

19. MAR03298, EC 5.3.3.8
   (2E)-decenoyl-CoA ⇌ trans-3-decenoyl-CoA  (mitochondria)
   Genes: ECI1 or ECI2
   Evidence: PMID 11356164, 7775433